Glycerophospholipid metabolism - Francisella philomiragia subsp. philomiragia ATCC 25015 O#319L
KEGG pathway fpt00564
Organism: Francisella philomiragia subsp. philomiragia ATCC 25015 O#319L (Prokaryotes > Bacteria > other Gammaproteobacteria > Francisella)
Derived from the reference map by orthology, which does not show that the pathway is active here.
Class: Metabolism > Lipid metabolism

## Phosphatidylethanolamine (PE) biosynthesis, PA => PS => PE (module M00093, complete in this genome)
1) Phosphatidate => CDP-diacylglycerol. CTP + Phosphatidate <=> Diphosphate + CDP-diacylglycerol (R01799, EC 2.7.7.41). Catalysed by phosphatidate cytidylyltransferase: BZ13_1432.
2) CDP-diacylglycerol => Phosphatidylserine. CDP-diacylglycerol + L-Serine <=> CMP + Phosphatidylserine (R01800, EC 2.7.8.8). Catalysed by CDP-diacylglycerol---serine O-phosphatidyltransferase: BZ13_1562.
3) Phosphatidylserine => Phosphatidylethanolamine. Phosphatidylserine <=> Phosphatidylethanolamine + CO2 (R02055, EC 4.1.1.65). Catalysed by phosphatidylserine decarboxylase: psd (BZ13_1693).

## Further reactions
Phosphatidylcholine => Choline phosphate + 1,2-Diacyl-sn-glycerol. Phosphatidylcholine + H2O <=> 1,2-Diacyl-sn-glycerol + Choline phosphate (R01312, EC 3.1.4.3). Catalysed by phospholipase C: BZ13_1287.
sn-Glycero-3-phosphocholine => sn-Glycerol 3-phosphate + Choline. sn-Glycero-3-phosphocholine + H2O <=> Choline + sn-Glycerol 3-phosphate (R01030, EC 3.1.4.46). Catalysed by glycerophosphoryl diester phosphodiesterase: BZ13_1882, BZ13_488.
sn-Glycerol 3-phosphate <=> Glycerone phosphate. sn-Glycerol 3-phosphate + NAD+ <=> Glycerone phosphate + NADH + H+ (R00842, EC 1.1.1.94). Catalysed by glycerol-3-phosphate dehydrogenase (NAD(P)+): BZ13_1615.
1-Acyl-sn-glycerol 3-phosphate => Phosphatidate. Phosphatidate + CoA <=> 1-Acyl-sn-glycerol 3-phosphate + Acyl-CoA (R02241, EC 2.3.1.51). Catalysed by 1-acyl-sn-glycerol-3-phosphate acyltransferase: BZ13_1177, BZ13_1178.
sn-Glycerol 3-phosphate <=> Glycerone phosphate. sn-Glycerol 3-phosphate + NADP+ <=> Glycerone phosphate + NADPH + H+ (R00844, EC 1.1.1.94). Catalysed by glycerol-3-phosphate dehydrogenase (NAD(P)+): BZ13_1615.
sn-Glycerol 3-phosphate <=> Glycerone phosphate. sn-Glycerol 3-phosphate + FAD <=> Glycerone phosphate + FADH2 (R00848, EC 1.1.5.3). Catalysed by glycerol-3-phosphate dehydrogenase: BZ13_1002.
sn-Glycerol 3-phosphate => 1-Acyl-sn-glycerol 3-phosphate. Acyl phosphate + sn-Glycerol 3-phosphate <=> 1-Acyl-sn-glycerol 3-phosphate + Orthophosphate (R12241, EC 2.3.1.275). Catalysed by acyl phosphate:glycerol-3-phosphate acyltransferase: plsY (BZ13_479).
Phosphatidylethanolamine => Ethanolamine phosphate + 1,2-Diacyl-sn-glycerol. Phosphatidylethanolamine + H2O <=> 1,2-Diacyl-sn-glycerol + Ethanolamine phosphate (R02052, EC 3.1.4.3). Catalysed by phospholipase C: BZ13_1287.
sn-Glycero-3-phosphoethanolamine => Ethanolamine + sn-Glycerol 3-phosphate. sn-Glycero-3-phosphoethanolamine + H2O <=> Ethanolamine + sn-Glycerol 3-phosphate (R01470, EC 3.1.4.46). Catalysed by glycerophosphoryl diester phosphodiesterase: BZ13_1882, BZ13_488.
CDP-diacylglycerol => Phosphatidylglycerophosphate. CDP-diacylglycerol + sn-Glycerol 3-phosphate <=> CMP + Phosphatidylglycerophosphate (R01801, EC 2.7.8.5). Catalysed by CDP-diacylglycerol---glycerol-3-phosphate 3-phosphatidyltransferase: pgsA (BZ13_1434).
Phosphatidylglycerol => 1,2-Diacyl-sn-glycerol + 1,2-Diacyl-sn-glycerol. Phosphatidylglycerol + H2O <=> 1,2-Diacyl-sn-glycerol + sn-Glycerol 3-phosphate (R02027, EC 3.1.4.3). Catalysed by phospholipase C: BZ13_1287.
Phosphatidylglycerol => Cardiolipin. 2 Phosphatidylglycerol <=> Cardiolipin + Glycerol (R07390, EC 2.7.8.-). Catalysed by cardiolipin synthase A/B: cls (BZ13_245), cls (BZ13_246).
CDP-diacylglycerol => Phosphatidylcholine. CDP-diacylglycerol + Choline <=> CMP + Phosphatidylcholine (R05794, EC 2.7.8.24). Catalysed by phosphatidylcholine synthase: BZ13_801.

## Modules complete in this genome
Phosphatidylethanolamine (PE) biosynthesis, PA => PS => PE (M00093)
